One subsystem of NP_bin_11_pep (JianfengLiu1/Biohydrogen_GEMs_iMeta), a genome-scale metabolic model of an organism or community that the file does not name: 16 reactions and 2 genes.
The model file names no subsystems; reactions are grouped by the subsystem or pathway that their identifiers have in BiGG, VMH, KEGG or MetaCyc, so a group may be only a fragment of its pathway.

1. DATP:uridine 5'-phosphotransferase, EC 2.7.1.48
   DATP + Uridine -> DADP + H+ + UMP  (cytosol)
   Genes: NP_bin_11_GM000627
   KEGG R01549; MetaNetX MNXR97177

2. DCTP:uridine 5'-phosphotransferase, EC 2.7.1.48
   DCTP + Uridine -> DCDP + H+ + UMP  (cytosol)
   Genes: NP_bin_11_GM000627
   KEGG R02327; MetaNetX MNXR97206

3. DGTP:uridine 5'-phosphotransferase, EC 2.7.1.48
   DGTP + Uridine -> DGDP + H+ + UMP  (cytosol)
   Genes: NP_bin_11_GM000627
   KEGG R01880; MetaNetX MNXR97351

4. DTTP:uridine 5'-phosphotransferase, EC 2.7.1.48
   DTTP + Uridine -> DTDP + H+ + UMP  (cytosol)
   Genes: NP_bin_11_GM000627
   KEGG R02097; MetaNetX MNXR97811

5. DUTP:uridine 5'-phosphotransferase, EC 2.7.1.48
   DUTP + Uridine -> DUDP + H+ + UMP  (cytosol)
   Genes: NP_bin_11_GM000627
   KEGG R02332; MetaNetX MNXR97823

6. DUTP:cytidine 5'-phosphotransferase, EC 2.7.1.48
   Cytidine + DUTP <-> CMP + DUDP + H+  (cytosol)
   Genes: NP_bin_11_GM000627
   KEGG R02372; MetaNetX MNXR97821

7. Pyrimidine-nucleoside phosphorylase (cytosine), EC 2.4.2.2
   Cytosine + Alpha-D-Ribose 1-phosphate <-> Cytidine + Phosphate  (cytosol)
   Genes: NP_bin_11_GM000242
   KEGG R02296; MetaNetX MNXR103376

8. DATP:cytidine 5'-phosphotransferase, EC 2.7.1.48
   Cytidine + DATP -> CMP + DADP + H+  (cytosol)
   Genes: NP_bin_11_GM000627
   KEGG R01548; MetaNetX MNXR97172

9. DCTP:cytidine 5'-phosphotransferase, EC 2.7.1.48
   Cytidine + DCTP -> CMP + DCDP + H+  (cytosol)
   Genes: NP_bin_11_GM000627
   KEGG R02371; MetaNetX MNXR97200

10. DGTP:cytidine 5'-phosphotransferase, EC 2.7.1.48
   Cytidine + DGTP -> CMP + DGDP + H+  (cytosol)
   Genes: NP_bin_11_GM000627
   KEGG R02091; MetaNetX MNXR97326

11. DTTP:cytidine 5'-phosphotransferase, EC 2.7.1.48
   Cytidine + DTTP -> CMP + DTDP + H+  (cytosol)
   Genes: NP_bin_11_GM000627
   KEGG R02096; MetaNetX MNXR97808

12. ITP:cytidine 5'-phosphotransferase, EC 2.7.1.48
   Cytidine + ITP -> CMP + H+ + IDP  (cytosol)
   Genes: NP_bin_11_GM000627
   KEGG R00962; MetaNetX MNXR100885

13. UTP:cytidine 5'-phosphotransferase, EC 2.7.1.48
   Cytidine + UTP -> CMP + H+ + UDP  (cytosol)
   Genes: NP_bin_11_GM000627
   KEGG R00516; MetaNetX MNXR105173

14. Uridine kinase (ITP:Uridine), EC 2.7.1.48
   ITP + Uridine -> H+ + IDP + UMP  (cytosol)
   Genes: NP_bin_11_GM000627
   KEGG R00970; MetaNetX MNXR105164

15. UTP:uridine 5'-phosphotransferase, EC 2.7.1.48
   Uridine + UTP -> H+ + UDP + UMP  (cytosol)
   Genes: NP_bin_11_GM000627
   KEGG R00967; MetaNetX MNXR105177

16. Thymidylate synthase (FAD dependent), EC 2.1.1.148
   DUMP + H+ + 5,10-Methylenetetrahydrofolate + NADPH -> DTMP + NADP+ + 5,6,7,8-Tetrahydrofolate  (cytosol)

Genes: NP_bin_11_GM000627, NP_bin_11_GM000242

Subsystem: Pyrimidine metabolism